# Cardiolipin Biosynthesis CL(18:2(9Z,11Z)/20:4(5Z,8Z,11Z,14Z)/16:1(9Z)/18:1(9Z)) (SMP0216598, PW218291)

Organism: Homo sapiens
Category: Metabolite Pathway / Metabolic

## Description
Cardiolipin (CL) is an important component of the inner mitochondrial membrane where it constitutes about 20% of the total lipid composition. It is essential for the optimal function of numerous enzymes that are involved in mitochondrial energy metabolism (Wikipedia). Cardiolipin biosynthesis occurs mainly in the mitochondria, but there also exists an alternative synthesis route for CDP-diacylglycerol that takes place in the endoplasmic reticulum. This second route may supplement this pathway. All membrane-localized enzymes are coloured dark green in the image. First, dihydroxyacetone phosphate (or glycerone phosphate) from glycolysis is used by the cytosolic enzyme glycerol-3-phosphate dehydrogenase [NAD(+)] to synthesize sn-glycerol 3-phosphate. Second, the mitochondrial outer membrane enzyme glycerol-3-phosphate acyltransferase esterifies an acyl-group to the sn-1 position of sn-glycerol 3-phosphate to form 1-acyl-sn-glycerol 3-phosphate (lysophosphatidic acid or LPA). Third, the enzyme 1-acyl-sn-glycerol-3-phosphate acyltransferase converts LPA into phosphatidic acid (PA or 1,2-diacyl-sn-glycerol 3-phosphate) by esterifying an acyl-group to the sn-2 position of the glycerol backbone. PA is then transferred to the inner mitochondrial membrane to continue cardiolipin synthesis. Fourth, magnesium-dependent phosphatidate cytidylyltransferase catalyzes the conversion of PA into CDP-diacylglycerol. Fifth, CDP-diacylglycerol--glycerol-3-phosphate 3-phosphatidyltransferase synthesizes phosphatidylglycerophosphate (PGP). Sixth, phosphatidylglycerophosphatase and protein-tyrosine phosphatase dephosphorylates PGP to form phosphatidylglycerol (PG). Last, cardiolipin synthase catalyzes the synthesis of cardiolipin by transferring a phosphatidyl group from a second CDP-diacylglycerol to PG. It requires a divalent metal cation cofactor.

## Proteins
Glycerol-3-phosphate dehydrogenase [NAD(+)], cytoplasmic (GPD1, P21695); 1-Acyl-sn-glycerol-3-phosphate acyltransferase epsilon (AGPAT5, Q9NUQ2); Phosphatidate cytidylyltransferase 2 (CDS2, O95674); CDP-diacylglycerol--glycerol-3-phosphate 3-phosphatidyltransferase, mitochondrial (PGS1, Q32NB8); Phosphatidylglycerophosphatase and protein-tyrosine phosphatase 1 (PTPMT1, Q8WUK0); Cardiolipin synthase (CRLS1, Q9UJA2); Glycerol-3-phosphate acyltransferase

## Genes in the diagram
GPAM

## Metabolites
(9Z,11Z)-Octadecadienoyl-CoA; Arachidonyl-CoA; CDP-DG(16:1(9Z)/18:1(9Z)); Coenzyme A; Cytidine monophosphate; Cytidine triphosphate; Dihydroxyacetone phosphate; Glycerol 3-phosphate; Hydrogen Ion; NAD; NADH; PG(16:0/16:0); Phosphate; Pyrophosphate; Water

## Reactions among these elements
1. Dihydroxyacetone phosphate + NADH => Glycerol 3-phosphate + NAD; enzyme: Glycerol-3-phosphate dehydrogenase [NAD(+)], cytoplasmic (GPD1)

## References
PMID 16678169, PMID 21173190, PMID 22409430, PMID 18238778, PMID 24549054, PMID 7772607, PMID 14702039, PMID 17974005